One subsystem of AGORA2 Acinetobacter baumannii Naval 81, a genome-scale metabolic model of Acinetobacter baumannii Naval 81, version 2.01: 10 reactions and 13 genes.

reaction | equation | compartment | EC | gene rule | PMID
glutamate racemase | D-Glutamate ⇌ L-glutamate | cytosol | 5.1.1.3 | 903898.3.1223.peg or 903898.3.1224.peg or 903898.3.462.peg | -
L-Alanine Transaminase | 2-Oxoglutarate + L-alanine ⇌ L-glutamate + Pyruvate | cytosol | 2.6.1.2 | 903898.3.2452.peg | -
Glutamine Synthetase | ATP + L-glutamate + Ammonium → ADP + L-glutamine + proton + hydrogenphosphate | cytosol | 6.3.1.2 | 903898.3.3896_18.peg | -
glutaminase | L-glutamine + Water → L-glutamate + Ammonium | cytosol | 1.4.1.13, 1.4.7.1, 3.5.1.2, 3.5.1.38, 4.3.3.6, 6.3.4.2, 6.3.5.2, 6.3.5.4, 6.3.5.5 | 903898.3.1378.peg | -
glutamate dehydrogenase (NADP) | L-glutamate + Water + Nicotinamide adenine dinucleotide phosphate ⇌ 2-Oxoglutarate + proton + Nicotinamide adenine dinucleotide phosphate - reduced + Ammonium | cytosol | 1.4.1.4 | 903898.3.1311_8.peg | -
4-aminobutyrate transaminase | 4-Aminobutanoate + 2-Oxoglutarate → L-glutamate + Succinic semialdehyde | cytosol | 2.6.1.19 | ACINNAV81_RS17275 | -
L-Glutamate:NADP+ oxidoreductase (transaminating) | 2 L-glutamate + Nicotinamide adenine dinucleotide phosphate ⇌ 2-Oxoglutarate + L-glutamine + proton + Nicotinamide adenine dinucleotide phosphate - reduced | cytosol | 1.4.1.13 | ACINNAV81_RS16830 and ACINNAV81_RS16825 | -
glutamate synthase (NADH2) | 2-Oxoglutarate + L-glutamine + proton + Nicotinamide adenine dinucleotide - reduced → 2 L-glutamate + Nicotinamide adenine dinucleotide | cytosol | 1.4.1.13 | 903898.3.1014_2.peg or 903898.3.1015_1.peg | -
1-pyrroline-5-carboxylate dehydrogenase | 1-Pyrroline-5-carboxylate + 2 Water + Nicotinamide adenine dinucleotide → L-glutamate + proton + Nicotinamide adenine dinucleotide - reduced | cytosol | 1.5.1.12 | ACINNAV81_RS08105 | -
1-pyrroline-5-carboxylate dehydrogenase | L-Glutamate 5-semialdehyde + Water + Nicotinamide adenine dinucleotide → L-glutamate + 2 proton + Nicotinamide adenine dinucleotide - reduced | cytosol | 1.5.1.12 | ACINNAV81_RS08105 | -

Genes: ACINNAV81_RS17275, 903898.3.2452.peg, 903898.3.3896_18.peg, 903898.3.1311_8.peg, 903898.3.1378.peg, ACINNAV81_RS16830, ACINNAV81_RS16825, 903898.3.1223.peg, 903898.3.1224.peg, 903898.3.462.peg, 903898.3.1014_2.peg, 903898.3.1015_1.peg, ACINNAV81_RS08105

Subsystem: Glutamate metabolism